One subsystem of blankName (SysBioChalmers/Yarrowia_Multifactor), a genome-scale metabolic model of Yarrowia lipolytica CLIB122: 14 reactions and 12 genes.

- NAD + formaldehyde + glutathione + 0.467364 prot_Q6C297 → H+_p+1 + NADH + S-formylglutathione in the cytoplasm. formaldehyde dehydrogenase, encoded by YALI0F09603g.
- H+_p+1 + NADH + S-formylglutathione + 0.32533 prot_Q6C297 → NAD + formaldehyde + glutathione in the cytoplasm. formaldehyde dehydrogenase (reversible), encoded by YALI0F09603g.
- H+_p+1 + formate + glutathione + 2.68036 prot_Q6CBB1 → H2O + S-formylglutathione in the cytoplasm. S-formylglutathione hydralase (reversible), encoded by YALI0C20405g.
- H2O + S-formylglutathione + 0.350234 prot_Q6CBB1 → H+_p+1 + formate + glutathione in the cytoplasm. S-formylglutathione hydralase, encoded by YALI0C20405g.
- NAD + formate + 2.35892 prot_Q6CH50 → NADH + CO2 in the cytoplasm. formate dehydrogenase, encoded by YALI0A12353g.
- NAD + formate + 4.98162 prot_Q6C009 → NADH + CO2 in the cytoplasm. formate dehydrogenase, encoded by YALI0F28765g.
- NAD + formate + 4.26859 prot_Q6CDZ5 → NADH + CO2 in the cytoplasm. formate dehydrogenase, encoded by YALI0B19976g.
- NAD + formate + 4.87764 prot_Q6CDN8 → NADH + CO2 in the cytoplasm. formate dehydrogenase, encoded by YALI0B22506g.
- NAD + formate + 3.9406 prot_Q6CCN0 → NADH + CO2 in the cytoplasm. formate dehydrogenase, encoded by YALI0C08074g.
- NAD + formate + 4.75176 prot_Q6CBY8 → NADH + CO2 in the cytoplasm. formate dehydrogenase, encoded by YALI0C14344g.
- NAD + formate + 3.11284 prot_Q6C5X6 → NADH + CO2 in the cytoplasm. formate dehydrogenase, encoded by YALI0E14256g.
- NAD + formate + 4.01275 prot_Q6C5R4 → NADH + CO2 in the cytoplasm. formate dehydrogenase, encoded by YALI0E15840g.
- NAD + formate + 4.2203 prot_Q6C1S2 → NADH + CO2 in the cytoplasm. formate dehydrogenase, encoded by YALI0F13937g.
- NAD + formate + 4.72794 prot_Q6C1I4 → NADH + CO2 in the cytoplasm. formate dehydrogenase, encoded by YALI0F15983g.

Genes: YALI0F09603g, YALI0A12353g, YALI0F28765g, YALI0B19976g, YALI0B22506g, YALI0C08074g, YALI0C14344g, YALI0E14256g, YALI0E15840g, YALI0F13937g, YALI0F15983g, YALI0C20405g

Subsystem: Methane metabolism